Glycerophospholipid metabolism in Helicobacter pylori B45
Subsystem of AGORA2 Helicobacter pylori B45, a genome-scale metabolic model of Helicobacter pylori B45, version 2.01. It holds 130 reactions and 11 genes.
Reactions are grouped by the subsystem they have in other AGORA2 strains.

- 14-methyl-hexa-decanoyl-ACP + CoA ⇌ acyl carrier protein + fa12coa,Anteiso-C17:0 CoA Anteisoheptadecanoyl-CoA in the cytoplasm. 14-methyl-hexa-decanoyl-ACP[acyl-carrier-protein] transferase (EC 2.3.1.180), encoded by HPB45_RS06275.
- 2-methylbutanoyl-CoA(4-) + acyl carrier protein ⇌ 2-methylbutanoyl-ACP,2-methylbutyryl-ACP + CoA in the cytoplasm. 2-methylbutanoyl-CoA[acyl-carrier-protein] transferase (EC 2.3.1.180), encoded by HPB45_RS06275.
- 12-methyl-tetra-decanoyl-ACP + CoA ⇌ acyl carrier protein + fa4coa,Anteiso-C15:0 CoA Anteisopentadecanoyl-CoA in the cytoplasm. 12-methyl-tetra-decanoyl-ACP[acyl-carrier-protein] transferase (EC 2.3.1.180), encoded by HPB45_RS06275.
- acyl carrier protein + isobutyryl-CoA(4-) ⇌ 2-methylpropionyl-ACP,isobutyryl-ACP + CoA in the cytoplasm. 2-methylpropionyl-CoA[acyl-carrier-protein] transferase (EC 2.3.1.180), encoded by HPB45_RS06275.
- 14-methyl-pentadecanoyl-ACP + CoA ⇌ acyl carrier protein + fa6coa,Iso-C16:0 CoA Isohexadecanoyl-CoA in the cytoplasm. 14-methyl-pentadecanoyl-ACP[acyl-carrier-protein] transferase (EC 2.3.1.180), encoded by HPB45_RS06275.
- 15-methyl-hexa-decanoyl-ACP + CoA ⇌ acyl carrier protein + fa11coa, Iso-C17:0 CoA Isoheptadecanoyl-CoA in the cytoplasm. 15-methyl-hexa-decanoyl-ACP[acyl-carrier-protein] transferase (EC 2.3.1.180), encoded by HPB45_RS06275.
- 13-methyl-tetra-decanoyl-ACP + CoA ⇌ acyl carrier protein + fa3coa,Iso-C15:0 CoA Isopentadecanoyl-CoA in the cytoplasm. 13-methyl-tetra-decanoyl-ACP[acyl-carrier-protein] transferase (EC 2.3.1.180), encoded by HPB45_RS06275.
- 12-methyl-tridecanoyl-ACP + CoA ⇌ acyl carrier protein + fa1coa,Iso-C14:0 CoA Isotetradecanoyl-CoA in the cytoplasm. 12-methyl-tridecanoyl-ACP[acyl-carrier-protein] transferase (EC 2.3.1.180), encoded by HPB45_RS06275.
- acyl carrier protein + Isovaleryl-CoA ⇌ 3-methylbutanoyl-ACP,isovaleryl-ACP + CoA in the cytoplasm. 3-methylbutanoyl-CoA[acyl-carrier-protein] transferase (EC 2.3.1.180), encoded by HPB45_RS06275.
- CoA + Palmitoyl-ACP (n-C16:0ACP) ⇌ acyl carrier protein + Palmitoyl-CoA (n-C16:0CoA) in the cytoplasm. hexadecanoyl-ACP[acyl-carrier-protein] transferase (EC 2.3.1.180), encoded by HPB45_RS06275.
- CoA + Octadecanoyl-ACP (n-C18:0ACP) ⇌ acyl carrier protein + Stearoyl-CoA (n-C18:0CoA) in the cytoplasm. stearyl-ACP[acyl-carrier-protein] transferase (EC 2.3.1.180), encoded by HPB45_RS06275.
- CoA + Myristoyl-ACP (n-C14:0ACP) ⇌ acyl carrier protein + Tetradecanoyl-CoA (n-C14:0CoA) in the cytoplasm. tetradecanoyl-ACP[acyl-carrier-protein] transferase (EC 2.3.1.180), encoded by HPB45_RS06275.
- 1-tetradecanoyl-sn-glycerol 3-phosphate + Tetradecanoyl-CoA (n-C14:0CoA) → CoA + 1,2-ditetradecanoyl-sn-glycerol 3-phosphate in the cytoplasm. myristoyl-1-acylglycerol-3-phosphate O-acyltransferase (EC 2.3.1.51), encoded by HPB45_RS02230.
- CTP + H+ + 1,2-ditetradecanoyl-sn-glycerol 3-phosphate → CDP-1,2-ditetradecanoylglycerol + Diphosphate in the cytoplasm. CDP-diacylglycerol synthetase (n-C14:0) (EC 2.7.7.41), encoded by HPB45_RS02390.
- CDP-1,2-ditetradecanoylglycerol + H2O → CMP + 2 H+ + 1,2-ditetradecanoyl-sn-glycerol 3-phosphate in the cytoplasm. CDP-Diacylglycerol pyrophostatase (n-C14:0) (EC 3.6.1.26), encoded by HPB45_RS03770.
- CDP-1,2-ditetradecanoylglycerol + Glycerol 3-phosphate → CMP + H+ + Phosphatidylglycerophosphate (ditetradecanoyl, n-C14:0) in the cytoplasm. Phosphatidylglycerol synthase (n-C14:0) (EC 2.7.8.5), encoded by HPB45_RS07435.
- H2O + Phosphatidylglycerophosphate (ditetradecanoyl, n-C14:0) → Phosphatidylglycerol (ditetradecanoyl, n-C14:0) + phosphate in the cytoplasm. phosphatidylglycerol phosphate phosphatase (n-C14:0) (EC 3.1.3.27), encoded by HPB45_RS02940.
- 2 Phosphatidylglycerol (ditetradecanoyl, n-C14:0) ⇌ cardiolipin (tetratetradecanoyl, n-C14:0) + Glycerol in the cytoplasm. myristoyl-cardiolipin synthase (EC 2.7.8.-), encoded by HPB45_RS02525.
- 2 Phosphatidylglycerol (dihexadecanoyl, n-C16:0) ⇌ cardiolipin (tetrahexadecanoyl, n-C16:0) + Glycerol in the cytoplasm. palmitoyl-cardiolipin synthase (EC 2.7.8.-), encoded by HPB45_RS02525.
- 2 Phosphatidylglycerol (dioctadecanoyl, n-C18:0) ⇌ cardiolipin (tetraoctadecanoyl, n-C18:0) + Glycerol in the cytoplasm. stearoyl-cardiolipin synthase (EC 2.7.8.-), encoded by HPB45_RS02525.
- 2 Phosphatidylglycerol (12-methyl-tetradecanoyl, anteiso-C15) ⇌ cardiolipin (12-methyl-tetradecanoyl, anteiso-C15) + Glycerol in the cytoplasm. anteisopentadecanoyl-cardiolipin synthase (EC 2.7.8.-), encoded by HPB45_RS02525.
- 2 Phosphatidylglycerol (14-methyl-hexadecanoyl, anteiso-C17) ⇌ cardiolipin (14-methyl-hexadecanoyl, anteiso-C17) + Glycerol in the cytoplasm. anteisoheptadecanoyl-cardiolipin synthase (EC 2.7.8.-), encoded by HPB45_RS02525.
- 2 Phosphatidylglycerol (12-methyltridecanoyl, iso-C14) ⇌ cardiolipin (12-methyl-tridecanoyl, iso-C14) + Glycerol in the cytoplasm. isotetradecanoyl-cardiolipin synthase (EC 2.7.8.-), encoded by HPB45_RS02525.
- 2 Phosphatidylglycerol (13-methyltetradecanoyl, iso-C15) ⇌ cardiolipin (13-methyl-tetradecanoyl, iso-C15) + Glycerol in the cytoplasm. isopentadecanoyl-cardiolipin synthase (EC 2.7.8.-), encoded by HPB45_RS02525.
- 2 Phosphatidylglycerol (14-methylpentadecanoyl, iso-C16) ⇌ cardiolipin (14-methyl-pentadecanoyl, iso-C16) + Glycerol in the cytoplasm. isohexadecanoyl-cardiolipin synthase (EC 2.7.8.-), encoded by HPB45_RS02525.
- 2 Phosphatidylglycerol (15-methyl-hexadecanoyl, iso-C17) ⇌ cardiolipin (15-methyl-hexadecanoyl, iso-C17) + Glycerol in the cytoplasm. isoheptadecanoyl-cardiolipin synthase (EC 2.7.8.-), encoded by HPB45_RS02525.
- ATP + Glycerol → ADP + Glycerol 3-phosphate + H+ in the cytoplasm. Glycerol Kinase (EC 2.7.1.30), no gene assigned.
- Dodecanoyl-ACP (n-C12:0ACP) + Glycerol 3-phosphate → 1-acyl-sn-glycerol 3-phosphate(2-) + acyl carrier protein in the cytoplasm. glycerol-3-phosphate acyltransferase (C12:0) (EC 2.3.1.15), encoded by HPB45_RS02470 and HPB45_RS01450.
- 1-acyl-sn-glycerol 3-phosphate(2-) + Dodecanoyl-ACP (n-C12:0ACP) → acyl carrier protein + 1,2-didodecanoyl-sn-glycerol 3-phosphate in the cytoplasm. 1-tetradecanoyl-sn-glycerol 3-phosphate O-acyltransferase (n-C12:0) (EC 2.3.1.51), encoded by HPB45_RS02230.
- CTP + H+ + 1,2-didodecanoyl-sn-glycerol 3-phosphate → CDP-1,2-didodecanoylglycerol + Diphosphate in the cytoplasm. CDP-diacylglycerol synthetase (n-C12:0) (EC 2.7.7.41), encoded by HPB45_RS02390.
- CDP-1,2-didodecanoylglycerol + H2O → CMP + 2 H+ + 1,2-didodecanoyl-sn-glycerol 3-phosphate in the cytoplasm. CDP-Diacylglycerol pyrophostatase (n-C12:0) (EC 3.6.1.26), encoded by HPB45_RS03770.
- CDP-1,2-didodecanoylglycerol + Glycerol 3-phosphate → CMP + H+ + Phosphatidylglycerophosphate (didodecanoyl, n-C12:0) in the cytoplasm. Phosphatidylglycerol synthase (n-C12:0) (EC 2.7.8.5), encoded by HPB45_RS07435.
- H2O + Phosphatidylglycerophosphate (didodecanoyl, n-C12:0) → Phosphatidylglycerol (didodecanoyl, n-C12:0) + phosphate in the cytoplasm. phosphatidylglycerol phosphate phosphatase (n-C14:0) (EC 3.1.3.27), encoded by HPB45_RS02940.
- CDP-1,2-didodecanoylglycerol + L-serine → CMP + H+ + phosphatidylserine (didodecanoyl, n-C12:0) in the cytoplasm. Phosphatidylserine syntase (n-C12:0) (EC 2.7.8.8), encoded by HPB45_RS07155.
- Glycerol 3-phosphate + Myristoyl-ACP (n-C14:0ACP) → 1-tetradecanoyl-sn-glycerol 3-phosphate + acyl carrier protein in the cytoplasm. glycerol-3-phosphate acyltransferase (C14:0) (EC 2.3.1.15), encoded by HPB45_RS02470 and HPB45_RS01450.
- 1-tetradecanoyl-sn-glycerol 3-phosphate + Myristoyl-ACP (n-C14:0ACP) → acyl carrier protein + 1,2-ditetradecanoyl-sn-glycerol 3-phosphate in the cytoplasm. 1-tetradecanoyl-sn-glycerol 3-phosphate O-acyltransferase (n-C14:0) (EC 2.3.1.51), encoded by HPB45_RS02230.
- Glycerol 3-phosphate + cis-tetradec-7-enoyl-[acyl-carrier protein] (n-C14:1) → 1-tetradec-7-enoyl-sn-glycerol 3-phosphate + acyl carrier protein in the cytoplasm. glycerol-3-phosphate acyltransferase (C14:1) (EC 2.3.1.15), encoded by HPB45_RS02470 and HPB45_RS01450.
- 1-tetradec-7-enoyl-sn-glycerol 3-phosphate + cis-tetradec-7-enoyl-[acyl-carrier protein] (n-C14:1) → acyl carrier protein + 1,2-ditetradec-7-enoyl-sn-glycerol 3-phosphate in the cytoplasm. 1-tetradec-7-enoyl-sn-glycerol 3-phosphate O-acyltransferase (n-C14:1) (EC 2.3.1.51), encoded by HPB45_RS02230.
- CTP + H+ + 1,2-ditetradec-7-enoyl-sn-glycerol 3-phosphate → CDP-1,2-ditetradec-7-enoylglycerol + Diphosphate in the cytoplasm. CDP-diacylglycerol synthetase (n-C14:1) (EC 2.7.7.41), encoded by HPB45_RS02390.
- CDP-1,2-ditetradec-7-enoylglycerol + H2O → CMP + 2 H+ + 1,2-ditetradec-7-enoyl-sn-glycerol 3-phosphate in the cytoplasm. CDP-Diacylglycerol pyrophostatase (n-C14:1) (EC 3.6.1.26), encoded by HPB45_RS03770.
- CDP-1,2-ditetradec-7-enoylglycerol + Glycerol 3-phosphate → CMP + H+ + Phosphatidylglycerophosphate (ditetradec-7-enoyl, n-C14:1) in the cytoplasm. Phosphatidylglycerol synthase (n-C14:1) (EC 2.7.8.5), encoded by HPB45_RS07435.
- H2O + Phosphatidylglycerophosphate (ditetradec-7-enoyl, n-C14:1) → Phosphatidylglycerol (ditetradec-7-enoyl, n-C14:1) + phosphate in the cytoplasm. phosphatidylglycerol phosphate phosphatase (n-C14:1) (EC 3.1.3.27), encoded by HPB45_RS02940.
- CDP-1,2-ditetradec-7-enoylglycerol + L-serine → CMP + H+ + phosphatidylserine (ditetradec-7-enoyl, n-C14:1) in the cytoplasm. Phosphatidylserine syntase (n-C14:1) (EC 2.7.8.8), encoded by HPB45_RS07155.
- Glycerol 3-phosphate + Palmitoyl-ACP (n-C16:0ACP) → 1-hexadecanoyl-sn-glycerol 3-phosphate + acyl carrier protein in the cytoplasm. glycerol-3-phosphate acyltransferase (C16:0) (EC 2.3.1.15), encoded by HPB45_RS01450 and HPB45_RS02470.
- 1-hexadecanoyl-sn-glycerol 3-phosphate + Palmitoyl-CoA (n-C16:0CoA) → CoA + 1,2-dihexadecanoyl-sn-glycerol 3-phosphate in the cytoplasm. palmitoyl-1-acylglycerol-3-phosphate O-acyltransferase (EC 2.3.1.51), encoded by HPB45_RS02230.
- CTP + H+ + 1,2-dihexadecanoyl-sn-glycerol 3-phosphate → CDP-1,2-dihexadecanoylglycerol + Diphosphate in the cytoplasm. CDP-diacylglycerol synthetase (n-C16:0) (EC 2.7.7.41), encoded by HPB45_RS02390.
- CDP-1,2-dihexadecanoylglycerol + H2O → CMP + 2 H+ + 1,2-dihexadecanoyl-sn-glycerol 3-phosphate in the cytoplasm. CDP-Diacylglycerol pyrophostatase (n-C16:0) (EC 3.6.1.26), encoded by HPB45_RS03770.
- CDP-1,2-dihexadecanoylglycerol + Glycerol 3-phosphate → CMP + H+ + Phosphatidylglycerophosphate (dihexadecanoyl, n-C16:0) in the cytoplasm. Phosphatidylglycerol synthase (n-C16:0) (EC 2.7.8.5), encoded by HPB45_RS07435.
- H2O + Phosphatidylglycerophosphate (dihexadecanoyl, n-C16:0) → Phosphatidylglycerol (dihexadecanoyl, n-C16:0) + phosphate in the cytoplasm. phosphatidylglycerol phosphate phosphatase (n-C16:0) (EC 3.1.3.27), encoded by HPB45_RS02940.
- CDP-1,2-dihexadecanoylglycerol + L-serine → CMP + H+ + phosphatidylserine (dihexadecanoyl, n-C16:0) in the cytoplasm. Phosphatidylserine syntase (n-C16:0) (EC 2.7.8.8), encoded by HPB45_RS07155.
- 1-hexadecanoyl-sn-glycerol 3-phosphate + Palmitoyl-ACP (n-C16:0ACP) → acyl carrier protein + 1,2-dihexadecanoyl-sn-glycerol 3-phosphate in the cytoplasm. 1-hexadecanoyl-sn-glycerol 3-phosphate O-acyltransferase (n-C16:0) (EC 2.3.1.51), encoded by HPB45_RS02230.
- Glycerol 3-phosphate + cis-hexadec-9-enoyl-[acyl-carrier protein] (n-C16:1) → 1-hexadec-9-enoyl-sn-glycerol 3-phosphate + acyl carrier protein in the cytoplasm. glycerol-3-phosphate acyltransferase (C16:1) (EC 2.3.1.15), encoded by HPB45_RS02470 and HPB45_RS01450.
- 1-hexadec-9-enoyl-sn-glycerol 3-phosphate + cis-hexadec-9-enoyl-[acyl-carrier protein] (n-C16:1) → acyl carrier protein + 1,2-dihexadec-9-enoyl-sn-glycerol 3-phosphate in the cytoplasm. 1-hexadec-7-enoyl-sn-glycerol 3-phosphate O-acyltransferase (n-C16:1) (EC 2.3.1.51), encoded by HPB45_RS02230.
- CTP + H+ + 1,2-dihexadec-9-enoyl-sn-glycerol 3-phosphate → CDP-1,2-dihexadec-9-enoylglycerol + Diphosphate in the cytoplasm. CDP-diacylglycerol synthetase (n-C16:1) (EC 2.7.7.41), encoded by HPB45_RS02390.
- CDP-1,2-dihexadec-9-enoylglycerol + H2O → CMP + 2 H+ + 1,2-dihexadec-9-enoyl-sn-glycerol 3-phosphate in the cytoplasm. CDP-Diacylglycerol pyrophostatase (n-C16:1) (EC 3.6.1.26), encoded by HPB45_RS03770.
- CDP-1,2-dihexadec-9-enoylglycerol + Glycerol 3-phosphate → CMP + H+ + Phosphatidylglycerophosphate (dihexadec-9-enoyl, n-C16:1) in the cytoplasm. Phosphatidylglycerol synthase (n-C16:1) (EC 2.7.8.5), encoded by HPB45_RS07435.
- H2O + Phosphatidylglycerophosphate (dihexadec-9-enoyl, n-C16:1) → Phosphatidylglycerol (dihexadec-9-enoyl, n-C16:1) + phosphate in the cytoplasm. phosphatidylglycerol phosphate phosphatase (n-C16:1) (EC 3.1.3.27), encoded by HPB45_RS02940.
- CDP-1,2-dihexadec-9-enoylglycerol + L-serine → CMP + H+ + phosphatidylserine (dihexadec-9-enoyl, n-C16:1) in the cytoplasm. Phosphatidylserine syntase (n-C16:1) (EC 2.7.8.8), encoded by HPB45_RS07155.
- Glycerol 3-phosphate + Octadecanoyl-ACP (n-C18:0ACP) → 1-octadecanoyl-sn-glycerol 3-phosphate + acyl carrier protein in the cytoplasm. glycerol-3-phosphate acyltransferase (C18:0) (EC 2.3.1.15), encoded by HPB45_RS02470 and HPB45_RS01450.
- 1-octadecanoyl-sn-glycerol 3-phosphate + Stearoyl-CoA (n-C18:0CoA) → CoA + 1,2-dioctadecanoyl-sn-glycerol 3-phosphate in the cytoplasm. stearoyl-1-acylglycerol-3-phosphate O-acyltransferase (EC 2.3.1.51), encoded by HPB45_RS02230.
- CTP + H+ + 1,2-dioctadecanoyl-sn-glycerol 3-phosphate → CDP-1,2-dioctadecanoylglycerol + Diphosphate in the cytoplasm. CDP-diacylglycerol synthetase (n-C18:0) (EC 2.7.7.41), encoded by HPB45_RS02390.
- CDP-1,2-dioctadecanoylglycerol + H2O → CMP + 2 H+ + 1,2-dioctadecanoyl-sn-glycerol 3-phosphate in the cytoplasm. CDP-Diacylglycerol pyrophostatase (n-C18:0) (EC 3.6.1.26), encoded by HPB45_RS03770.
- CDP-1,2-dioctadecanoylglycerol + Glycerol 3-phosphate → CMP + H+ + Phosphatidylglycerophosphate (dioctadecanoyl, n-C18:0) in the cytoplasm. Phosphatidylglycerol synthase (n-C18:0) (EC 2.7.8.5), encoded by HPB45_RS07435.
- H2O + Phosphatidylglycerophosphate (dioctadecanoyl, n-C18:0) → Phosphatidylglycerol (dioctadecanoyl, n-C18:0) + phosphate in the cytoplasm. phosphatidylglycerol phosphate phosphatase (n-C18:0) (EC 3.1.3.27), encoded by HPB45_RS02940.
- H2O + Phosphatidylglycerol (dioctadecanoyl, n-C18:0) → 2-Acyl-sn-glycero-3-phosphoglycerol (n-C18:0) + H+ + octadecanoate (n-C18:0) in the cytoplasm. Phospholipase A1 (phosphatidylglycerol, n-C18:0) (EC 3.1.1.32), no gene assigned.
- 2-Acyl-sn-glycero-3-phosphoglycerol (n-C18:0) + H2O → Glycerophosphoglycerol + H+ + octadecanoate (n-C18:0) in the cytoplasm. Lysophospholipase L2 (2-acylglycerophosphoglycerol, n-C18:0) (EC 3.1.1.5), no gene assigned.
- Glycerophosphoglycerol + H2O → Glycerol 3-phosphate + Glycerol + H+ in the cytoplasm. Glycerophosphodiester phosphodiesterase (Glycerophosphoglycerol) (EC 3.1.4.46), no gene assigned.
- Glycerol 3-phosphate + cis-octadec-11-enoyl-[acyl-carrier protein] (n-C18:1) → 1-octadec-11-enoyl-sn-glycerol 3-phosphate + acyl carrier protein in the cytoplasm. glycerol-3-phosphate acyltransferase (C18:1) (EC 2.3.1.15), encoded by HPB45_RS01450 and HPB45_RS02470.
- 1-octadec-11-enoyl-sn-glycerol 3-phosphate + cis-octadec-11-enoyl-[acyl-carrier protein] (n-C18:1) → acyl carrier protein + 1,2-dioctadec-11-enoyl-sn-glycerol 3-phosphate in the cytoplasm. 1-octadec-7-enoyl-sn-glycerol 3-phosphate O-acyltransferase (n-C18:1) (EC 2.3.1.51), encoded by HPB45_RS02230.
- CTP + H+ + 1,2-dioctadec-11-enoyl-sn-glycerol 3-phosphate → CDP-1,2-dioctadec-11-enoylglycerol + Diphosphate in the cytoplasm. CDP-diacylglycerol synthetase (n-C18:1) (EC 2.7.7.41), encoded by HPB45_RS02390.
- CDP-1,2-dioctadec-11-enoylglycerol + H2O → CMP + 2 H+ + 1,2-dioctadec-11-enoyl-sn-glycerol 3-phosphate in the cytoplasm. CDP-Diacylglycerol pyrophostatase (n-C18:1) (EC 3.6.1.26), encoded by HPB45_RS03770.
- CDP-1,2-dioctadec-11-enoylglycerol + Glycerol 3-phosphate → CMP + H+ + Phosphatidylglycerophosphate (dioctadec-11-enoyl, n-C18:1) in the cytoplasm. Phosphatidylglycerol synthase (n-C18:1) (EC 2.7.8.5), encoded by HPB45_RS07435.
- H2O + Phosphatidylglycerophosphate (dioctadec-11-enoyl, n-C18:1) → Phosphatidylglycerol (dioctadec-11-enoyl, n-C18:1) + phosphate in the cytoplasm. phosphatidylglycerol phosphate phosphatase (n-C18:1) (EC 3.1.3.27), encoded by HPB45_RS02940.
- CDP-1,2-dioctadec-11-enoylglycerol + L-serine → CMP + H+ + phosphatidylserine (dioctadec-11-enoyl, n-C18:1) in the cytoplasm. Phosphatidylserine syntase (n-C18:1) (EC 2.7.8.8), encoded by HPB45_RS07155.
- fa4coa,Anteiso-C15:0 CoA Anteisopentadecanoyl-CoA + Glycerol 3-phosphate + H+ → 1-anteisopentadecanoyl-sn-glycerol 3-phosphate (12-methyl-tetradecanoyl, anteiso-C15) + CoA in the cytoplasm. anteisopentadecanoyl-glycerol-3-phosphate O-acyltransferase (EC 2.3.1.15), encoded by HPB45_RS01450 and HPB45_RS02470.
- 1-anteisopentadecanoyl-sn-glycerol 3-phosphate (12-methyl-tetradecanoyl, anteiso-C15) + fa4coa,Anteiso-C15:0 CoA Anteisopentadecanoyl-CoA → CoA + H+ + 1,2-dianteisopentadecanoyl-sn-glycerol 3-phosphate (12-methyl-tetradecanoyl, anteiso-C15) in the cytoplasm. anteisopentadecanoyl-1-acylglycerol-3-phosphate O-acyltransferase (EC 2.3.1.51), encoded by HPB45_RS02230.
- CTP + H+ + 1,2-dianteisopentadecanoyl-sn-glycerol 3-phosphate (12-methyl-tetradecanoyl, anteiso-C15) → CDP-1,2-dianteisopentadecanoylglycerol (12-methyl-tetradecanoyl, anteiso-C15) + Diphosphate in the cytoplasm. anteisopentadecanoyl-phosphatidate cytidylyltransferase (EC 2.7.7.41), encoded by HPB45_RS02390.
- CDP-1,2-dianteisopentadecanoylglycerol (12-methyl-tetradecanoyl, anteiso-C15) + Glycerol 3-phosphate → CMP + H+ + Phosphatidylglycerophosphate (12-methyl-tetradecanoyl, anteiso-C15) in the cytoplasm. anteisopentadecanoyl-CDPdiacylglycerolsn-glycerol-3-phosphate 3-phosphatidyltransferase (EC 2.7.8.5), encoded by HPB45_RS07435.
- H2O + Phosphatidylglycerophosphate (12-methyl-tetradecanoyl, anteiso-C15) → Phosphatidylglycerol (12-methyl-tetradecanoyl, anteiso-C15) + phosphate in the cytoplasm. anteisopentadecanoyl-Phosphatidylglycerophosphate phosphohydrolase (EC 3.1.3.27), encoded by HPB45_RS02940.
- CDP-1,2-dianteisopentadecanoylglycerol (12-methyl-tetradecanoyl, anteiso-C15) + L-serine → CMP + H+ + Phosphatidylserine (12-methyl-tetradecanoyl, anteiso-C15) in the cytoplasm. anteisopentadecanoyl-CDPdiacylglycerol-serine O-phosphatidyltransferase (EC 2.7.8.8), encoded by HPB45_RS07155.
- fa12coa,Anteiso-C17:0 CoA Anteisoheptadecanoyl-CoA + Glycerol 3-phosphate → 1-anteisoheptadecanoyl-sn-glycerol 3-phosphate (14-methyl-hexadecanoyl, anteiso-C17) + CoA in the cytoplasm. anteisoheptadecanoyl-glycerol-3-phosphate O-acyltransferase (EC 2.3.1.15), encoded by HPB45_RS01450 and HPB45_RS02470.
- 1-anteisoheptadecanoyl-sn-glycerol 3-phosphate (14-methyl-hexadecanoyl, anteiso-C17) + fa12coa,Anteiso-C17:0 CoA Anteisoheptadecanoyl-CoA → CoA + 1,2-dianteisoheptadecanoyl-sn-glycerol 3-phosphate (14-methyl-hexadecanoyl, anteiso-C17) in the cytoplasm. anteisoheptadecanoyl-1-acylglycerol-3-phosphate O-acyltransferase (EC 2.3.1.51), encoded by HPB45_RS02230.
- CTP + H+ + 1,2-dianteisoheptadecanoyl-sn-glycerol 3-phosphate (14-methyl-hexadecanoyl, anteiso-C17) → CDP-1,2-dianteisoheptadecanoylglycerol (14-methyl-hexadecanoyl, anteiso-C17) + Diphosphate in the cytoplasm. anteisoheptadecanoyl-phosphatidate cytidylyltransferase (EC 2.7.7.41), encoded by HPB45_RS02390.
- CDP-1,2-dianteisoheptadecanoylglycerol (14-methyl-hexadecanoyl, anteiso-C17) + Glycerol 3-phosphate → CMP + H+ + Phosphatidylglycerophosphate (14-methyl-hexadecanoyl, anteiso-C17) in the cytoplasm. anteisoheptadecanoyl-CDPdiacylglycerolsn-glycerol-3-phosphate 3-phosphatidyltransferase (EC 2.7.8.5), encoded by HPB45_RS07435.
- H2O + Phosphatidylglycerophosphate (14-methyl-hexadecanoyl, anteiso-C17) → Phosphatidylglycerol (14-methyl-hexadecanoyl, anteiso-C17) + phosphate in the cytoplasm. anteisoheptadecanoyl-Phosphatidylglycerophosphate phosphohydrolase (EC 3.1.3.27), encoded by HPB45_RS02940.
- CDP-1,2-dianteisoheptadecanoylglycerol (14-methyl-hexadecanoyl, anteiso-C17) + L-serine → CMP + H+ + Phosphatidylserine (14-methyl-hexadecanoyl, anteiso-C17) in the cytoplasm. anteisoheptadecanoyl-CDPdiacylglycerol-serine O-phosphatidyltransferase (EC 2.7.8.8), encoded by HPB45_RS07155.
- H+ + Phosphatidylserine (14-methyl-hexadecanoyl, anteiso-C17) → CO2 + Phosphatidylethanolamine (14-methyl-hexadecanoyl, anteiso-C17) in the cytoplasm. anteisoheptadecanoyl-phosphatidylserine decarboxylase (EC 4.1.1.65), no gene assigned.
- Glycerol 3-phosphate + H+ + fa1coa,Iso-C14:0 CoA Isotetradecanoyl-CoA → 1-isotetradecanoyl-sn-glycerol 3-phosphate (12-methyl-tridecanoyl, iso-C14) + CoA in the cytoplasm. isotetradecanoyl-glycerol-3-phosphate O-acyltransferase (EC 2.3.1.15), encoded by HPB45_RS02470 and HPB45_RS01450.
- 1-isotetradecanoyl-sn-glycerol 3-phosphate (12-methyl-tridecanoyl, iso-C14) + fa1coa,Iso-C14:0 CoA Isotetradecanoyl-CoA → CoA + H+ + 1,2-diisotetradecanoyl-sn-glycerol 3-phosphate (12-methyl-tridecanoyl, iso-C14) in the cytoplasm. isotetradecanoyl-1-acylglycerol-3-phosphate O-acyltransferase (EC 2.3.1.51), encoded by HPB45_RS02230.
- CTP + H+ + 1,2-diisotetradecanoyl-sn-glycerol 3-phosphate (12-methyl-tridecanoyl, iso-C14) → CDP-1,2-diisotetradecanoylglycerol (12-methyl-tridecanoyl, iso-C14) + Diphosphate in the cytoplasm. isotetradecanoyl-phosphatidate cytidylyltransferase (EC 2.7.7.41), encoded by HPB45_RS02390.
- CDP-1,2-diisotetradecanoylglycerol (12-methyl-tridecanoyl, iso-C14) + Glycerol 3-phosphate → CMP + H+ + Phosphatidylglycerophosphate (12-methyltridecanoyl, iso-C14) in the cytoplasm. isotetradecanoyl-CDPdiacylglycerolsn-glycerol-3-phosphate 3-phosphatidyltransferase (EC 2.7.8.5), encoded by HPB45_RS07435.
- H2O + Phosphatidylglycerophosphate (12-methyltridecanoyl, iso-C14) → Phosphatidylglycerol (12-methyltridecanoyl, iso-C14) + phosphate in the cytoplasm. isotetradecanoyl-Phosphatidylglycerophosphate phosphohydrolase (EC 3.1.3.27), encoded by HPB45_RS02940.
- CDP-1,2-diisotetradecanoylglycerol (12-methyl-tridecanoyl, iso-C14) + L-serine → CMP + H+ + Phosphatidylserine (12-methyl-tridecanoyl, iso-C14) in the cytoplasm. isotetradecanoyl-CDPdiacylglycerol-serine O-phosphatidyltransferase (EC 2.7.8.8), encoded by HPB45_RS07155.
- Glycerol 3-phosphate + H+ + fa3coa,Iso-C15:0 CoA Isopentadecanoyl-CoA → 1-isopentadecanoyl-sn-glycerol 3-phosphate (13-methyl-tetradecanoyl, iso-C15) + CoA in the cytoplasm. isopentadecanoyl-glycerol-3-phosphate O-acyltransferase (EC 2.3.1.15), encoded by HPB45_RS02470 and HPB45_RS01450.
- 1-isopentadecanoyl-sn-glycerol 3-phosphate (13-methyl-tetradecanoyl, iso-C15) + fa3coa,Iso-C15:0 CoA Isopentadecanoyl-CoA → CoA + H+ + 1,2-diisopentadecanoyl-sn-glycerol 3-phosphate (13-methyl-tetradecanoyl, iso-C15) in the cytoplasm. isopentadecanoyl-1-acylglycerol-3-phosphate O-acyltransferase (EC 2.3.1.51), encoded by HPB45_RS02230.
- CTP + H+ + 1,2-diisopentadecanoyl-sn-glycerol 3-phosphate (13-methyl-tetradecanoyl, iso-C15) → CDP-1,2-diisopentadecanoylglycerol (13-methyl-tetradecanoyl, iso-C15) + Diphosphate in the cytoplasm. isopentadecanoyl-phosphatidate cytidylyltransferase (EC 2.7.7.41), encoded by HPB45_RS02390.
- CDP-1,2-diisopentadecanoylglycerol (13-methyl-tetradecanoyl, iso-C15) + Glycerol 3-phosphate → CMP + H+ + Phosphatidylglycerophosphate (13-methyltetradecanoyl, iso-C15) in the cytoplasm. isopentadecanoyl-CDPdiacylglycerolsn-glycerol-3-phosphate 3-phosphatidyltransferase (EC 2.7.8.5), encoded by HPB45_RS07435.
- H2O + Phosphatidylglycerophosphate (13-methyltetradecanoyl, iso-C15) → Phosphatidylglycerol (13-methyltetradecanoyl, iso-C15) + phosphate in the cytoplasm. isopentadecanoyl-Phosphatidylglycerophosphate phosphohydrolase (EC 3.1.3.27), encoded by HPB45_RS02940.
- CDP-1,2-diisopentadecanoylglycerol (13-methyl-tetradecanoyl, iso-C15) + L-serine → CMP + H+ + Phosphatidylserine (13-methyl-tetradecanoyl, iso-C15) in the cytoplasm. isopentadecanoyl-CDPdiacylglycerol-serine O-phosphatidyltransferase (EC 2.7.8.8), encoded by HPB45_RS07155.
- Glycerol 3-phosphate + H+ + fa6coa,Iso-C16:0 CoA Isohexadecanoyl-CoA → 1-isohexadecanoyl-sn-glycerol 3-phosphate (14-methyl-pentadecanoyl, iso-C16) + CoA in the cytoplasm. isohexadecanoyl-glycerol-3-phosphate O-acyltransferase (EC 2.3.1.15), encoded by HPB45_RS02470 and HPB45_RS01450.
- 1-isohexadecanoyl-sn-glycerol 3-phosphate (14-methyl-pentadecanoyl, iso-C16) + fa6coa,Iso-C16:0 CoA Isohexadecanoyl-CoA → CoA + H+ + 1,2-diisohexadecanoyl-sn-glycerol 3-phosphate (14-methyl-pentadecanoyl, iso-C16) in the cytoplasm. isohexadecanoyl-1-acylglycerol-3-phosphate O-acyltransferase (EC 2.3.1.51), encoded by HPB45_RS02230.
- CTP + H+ + 1,2-diisohexadecanoyl-sn-glycerol 3-phosphate (14-methyl-pentadecanoyl, iso-C16) → CDP-1,2-diisohexadecanoylglycerol (14-methyl-pentadecanoyl, iso-C16) + Diphosphate in the cytoplasm. isohexadecanoyl-phosphatidate cytidylyltransferase (EC 2.7.7.41), encoded by HPB45_RS02390.
- CDP-1,2-diisohexadecanoylglycerol (14-methyl-pentadecanoyl, iso-C16) + Glycerol 3-phosphate → CMP + H+ + Phosphatidylglycerophosphate (14-methylpentadecanoyl, iso-C16) in the cytoplasm. isohexadecanoyl-CDPdiacylglycerolsn-glycerol-3-phosphate 3-phosphatidyltransferase (EC 2.7.8.5), encoded by HPB45_RS07435.
- H2O + Phosphatidylglycerophosphate (14-methylpentadecanoyl, iso-C16) → Phosphatidylglycerol (14-methylpentadecanoyl, iso-C16) + phosphate in the cytoplasm. isohexadecanoyl-Phosphatidylglycerophosphate phosphohydrolase (EC 3.1.3.27), encoded by HPB45_RS02940.
- CDP-1,2-diisohexadecanoylglycerol (14-methyl-pentadecanoyl, iso-C16) + L-serine → CMP + H+ + Phosphatidylserine (14-methyl-pentadecanoyl, iso-C16) in the cytoplasm. isohexadecanoyl-CDPdiacylglycerol-serine O-phosphatidyltransferase (EC 2.7.8.8), encoded by HPB45_RS07155.
- Glycerol 3-phosphate + fa11coa, Iso-C17:0 CoA Isoheptadecanoyl-CoA → 1-isoheptadecanoyl-sn-glycerol 3-phosphate (15-methyl-hexadecanoyl, iso-C17) + CoA in the cytoplasm. isoheptadecanoyl-glycerol-3-phosphate O-acyltransferase (EC 2.3.1.15), encoded by HPB45_RS01450 and HPB45_RS02470.
- 1-isoheptadecanoyl-sn-glycerol 3-phosphate (15-methyl-hexadecanoyl, iso-C17) + fa11coa, Iso-C17:0 CoA Isoheptadecanoyl-CoA → CoA + 1,2-diisoheptadecanoyl-sn-glycerol 3-phosphate (15-methyl-hexadecanoyl, iso-C17) in the cytoplasm. isoheptadecanoyl-1-acylglycerol-3-phosphate O-acyltransferase (EC 2.3.1.51), encoded by HPB45_RS02230.
- CTP + H+ + 1,2-diisoheptadecanoyl-sn-glycerol 3-phosphate (15-methyl-hexadecanoyl, iso-C17) → CDP-1,2-diisoheptadecanoylglycerol (15-methyl-hexadecanoyl, iso-C17) + Diphosphate in the cytoplasm. isoheptadecanoyl-phosphatidate cytidylyltransferase (EC 2.7.7.41), encoded by HPB45_RS02390.
- CDP-1,2-diisoheptadecanoylglycerol (15-methyl-hexadecanoyl, iso-C17) + Glycerol 3-phosphate → CMP + H+ + Phosphatidylglycerophosphate (15-methyl-hexadecanoyl, iso-C17) in the cytoplasm. isoheptadecanoyl-CDPdiacylglycerolsn-glycerol-3-phosphate 3-phosphatidyltransferase (EC 2.7.8.5), encoded by HPB45_RS07435.
- H2O + Phosphatidylglycerophosphate (15-methyl-hexadecanoyl, iso-C17) → Phosphatidylglycerol (15-methyl-hexadecanoyl, iso-C17) + phosphate in the cytoplasm. isoheptadecanoyl-Phosphatidylglycerophosphate phosphohydrolase (EC 3.1.3.27), encoded by HPB45_RS02940.
- CDP-1,2-diisoheptadecanoylglycerol (15-methyl-hexadecanoyl, iso-C17) + L-serine → CMP + H+ + Phosphatidylserine (15-methyl-hexadecanoyl, iso-C17) in the cytoplasm. isoheptadecanoyl-CDPdiacylglycerol-serine O-phosphatidyltransferase (EC 2.7.8.8), encoded by HPB45_RS07155.
- H+ + Phosphatidylserine (15-methyl-hexadecanoyl, iso-C17) → CO2 + Phosphatidylethanolamine (15-methyl-hexadecanoyl, iso-C17) in the cytoplasm. isoheptadecanoyl-phosphatidylserine decarboxylase (EC 4.1.1.65), no gene assigned.
- CDP-1,2-dioctadecanoylglycerol + L-serine → CMP + H+ + phosphatidylserine (dioctadecanoyl, n-C18:0) in the cytoplasm. Phosphatidylserine syntase (n-C18:0) (EC 2.7.8.8), encoded by HPB45_RS07155.
- H+ + phosphatidylserine (dioctadecanoyl, n-C18:0) → CO2 + phosphatidylethanolamine (dioctadecanoyl, n-C18:0) in the cytoplasm. Phosphatidylserine decarboxylase (n-C18:0) (EC 4.1.1.65), no gene assigned.
- 1-octadecanoyl-sn-glycerol 3-phosphate + Octadecanoyl-ACP (n-C18:0ACP) → acyl carrier protein + 1,2-dioctadecanoyl-sn-glycerol 3-phosphate in the cytoplasm. 1-octadecanoyl-sn-glycerol 3-phosphate O-acyltransferase (n-C18:0) (EC 2.3.1.51), encoded by HPB45_RS02230.
- CDP-1,2-ditetradecanoylglycerol + L-serine → CMP + H+ + phosphatidylserine (ditetradecanoyl, n-C14:0) in the cytoplasm. Phosphatidylserine syntase (n-C14:0) (EC 2.7.8.8), encoded by HPB45_RS07155.
- ATP + CoA + Pimelate → AMP + Pimeloyl-CoA + Diphosphate in the cytoplasm. 6-carboxyhexanoate-CoA ligase (EC 6.2.1.14), no gene assigned.
- 1,2-Diacyl-sn-glycerol (didodecanoyl, n-C12:0) + ATP → ADP + H+ + 1,2-didodecanoyl-sn-glycerol 3-phosphate in the cytoplasm. diacylglycerol kinase (n-C12:0) (EC 2.7.1.107), encoded by HPB45_RS00225.
- 1,2-Diacyl-sn-glycerol (ditetradecanoyl, n-C14:0) + ATP → ADP + H+ + 1,2-ditetradecanoyl-sn-glycerol 3-phosphate in the cytoplasm. diacylglycerol kinase (n-C14:0) (EC 2.7.1.107), encoded by HPB45_RS00225.
- 1,2-Diacyl-sn-glycerol (ditetradec-7-enoyl, n-C14:1) + ATP → ADP + H+ + 1,2-ditetradec-7-enoyl-sn-glycerol 3-phosphate in the cytoplasm. diacylglycerol kinase (n-C14:1) (EC 2.7.1.107), encoded by HPB45_RS00225.
- 1,2-Diacyl-sn-glycerol (dihexadecanoyl, n-C16:0) + ATP → ADP + H+ + 1,2-dihexadecanoyl-sn-glycerol 3-phosphate in the cytoplasm. diacylglycerol kinase (n-C16:0) (EC 2.7.1.107), encoded by HPB45_RS00225.
- 1,2-Diacyl-sn-glycerol (dihexadec-9-enoyl, n-C16:1) + ATP → ADP + H+ + 1,2-dihexadec-9-enoyl-sn-glycerol 3-phosphate in the cytoplasm. diacylglycerol kinase (n-C16:1) (EC 2.7.1.107), encoded by HPB45_RS00225.
- 1,2-Diacyl-sn-glycerol (dioctadecanoyl, n-C18:0) + ATP → ADP + H+ + 1,2-dioctadecanoyl-sn-glycerol 3-phosphate in the cytoplasm. diacylglycerol kinase (n-C18:0) (EC 2.7.1.107), encoded by HPB45_RS00225.
- 1,2-Diacyl-sn-glycerol (dioctadec-11-enoyl, n-C18:1) + ATP → ADP + H+ + 1,2-dioctadec-11-enoyl-sn-glycerol 3-phosphate in the cytoplasm. diacylglycerol kinase (n-C18:1) (EC 2.7.1.107), encoded by HPB45_RS00225.
- 1,2-Dianteisoheptadecanoyl-sn-glycerol + ATP → ADP + H+ + 1,2-dianteisoheptadecanoyl-sn-glycerol 3-phosphate (14-methyl-hexadecanoyl, anteiso-C17) in the cytoplasm. anteisoheptadecanoyl-Diacylglycerol kinase (EC 2.7.1.107), encoded by HPB45_RS00225.
- 1,2-Dianteisopentadecanoyl-sn-glycerol + ATP → ADP + H+ + 1,2-dianteisopentadecanoyl-sn-glycerol 3-phosphate (12-methyl-tetradecanoyl, anteiso-C15) in the cytoplasm. anteisopentadecanoyl-Diacylglycerol kinase (EC 2.7.1.107), encoded by HPB45_RS00225.
- 1,2-Diisoheptadecanoyl-sn-glycerol + ATP → ADP + H+ + 1,2-diisoheptadecanoyl-sn-glycerol 3-phosphate (15-methyl-hexadecanoyl, iso-C17) in the cytoplasm. isoheptadecanoyl-Diacylglycerol kinase (EC 2.7.1.107), encoded by HPB45_RS00225.
- 1,2-Diisohexadecanoyl-sn-glycerol + ATP → ADP + H+ + 1,2-diisohexadecanoyl-sn-glycerol 3-phosphate (14-methyl-pentadecanoyl, iso-C16) in the cytoplasm. isohexadecanoyl-Diacylglycerol kinase (EC 2.7.1.107), encoded by HPB45_RS00225.
- 1,2-Diisopentadecanoyl-sn-glycerol + ATP → ADP + H+ + 1,2-diisopentadecanoyl-sn-glycerol 3-phosphate (13-methyl-tetradecanoyl, iso-C15) in the cytoplasm. isopentadecanoyl-Diacylglycerol kinase (EC 2.7.1.107), encoded by HPB45_RS00225.
- 1,2-Diisotetradecanoyl-sn-glycerol + ATP → ADP + H+ + 1,2-diisotetradecanoyl-sn-glycerol 3-phosphate (12-methyl-tridecanoyl, iso-C14) in the cytoplasm. isotetradecanoyl-Diacylglycerol kinase (EC 2.7.1.107), encoded by HPB45_RS00225.